Skeletal Muscle ['T1(81414)'] (ACabbia/tissueModels-distance): Fatty acid elongation
Organism: an organism or community that the file does not name
12 reactions and 7 genes.
The model file names no subsystems; reactions are grouped by the subsystem or pathway that their identifiers have in BiGG, VMH, KEGG or MetaCyc, so a group may be only a fragment of its pathway.

- arachidonoyl-CoA(4-) + 5 H+ + malonyl-CoA(5-) + 4 NADPH(4-) + dioxygen -> (7Z,10Z,13Z,16Z)-docosatetraenoyl-CoA(4-) + CO2 + coenzyme A(4-) + 3 H2O + 4 NADP(3-) in the cytoplasm. fatty-acyl-CoA elongation (n-C20:4CoA), encoded by HGNC:14415 or HGNC:14416 or HGNC:15829 or HGNC:21308.
- acetyl-CoA(4-) + 9 H+ + 3 malonyl-CoA(5-) + 6 NADPH(4-) -> 3 CO2 + 3 coenzyme A(4-) + 3 H2O + 6 NADP(3-) + octanoyl-CoA(4-) in the cytoplasm. fatty acyl-CoA synthase (n-C8:0CoA), lumped reaction (EC 2.3.1.86), encoded by HGNC:3594.
- 3 H+ + malonyl-CoA(5-) + 2 NADPH(4-) + octanoyl-CoA(4-) -> CO2 + coenzyme A(4-) + decanoyl-CoA(4-) + H2O + 2 NADP(3-) in the cytoplasm. fatty acyl-CoA synthase (n-C10:0CoA) (EC 2.3.1.86), encoded by (HGNC:14416 and HGNC:15829 and HGNC:21308 and HGNC:3594) or HGNC:3594.
- decanoyl-CoA(4-) + 3 H+ + malonyl-CoA(5-) + 2 NADPH(4-) -> CO2 + coenzyme A(4-) + lauroyl-CoA(4-) + H2O + 2 NADP(3-) in the cytoplasm. fatty-acyl-CoA synthase (n-C12:0CoA) (EC 2.3.1.86), encoded by (HGNC:14416 and HGNC:15829 and HGNC:21308 and HGNC:3594) or HGNC:3594.
- lauroyl-CoA(4-) + 3 H+ + malonyl-CoA(5-) + 2 NADPH(4-) -> CO2 + coenzyme A(4-) + H2O + 2 NADP(3-) + myristoyl-CoA(4-) in the cytoplasm. fatty-acyl-CoA synthase (n-C14:0CoA) (EC 2.3.1.86), encoded by (HGNC:14416 and HGNC:15829 and HGNC:21308 and HGNC:3594) or HGNC:3594.
- 3 H+ + malonyl-CoA(5-) + 2 NADPH(4-) + myristoyl-CoA(4-) -> CO2 + coenzyme A(4-) + H2O + 2 NADP(3-) + palmitoyl-CoA(4-) in the cytoplasm. fatty-acyl-CoA synthase (n-C16:0CoA) (EC 2.3.1.86), encoded by (HGNC:14416 and HGNC:15829 and HGNC:21308 and HGNC:3594) or HGNC:3594.
- H+ + NADH(2-) + dioxygen + palmitoyl-CoA(4-) -> 2 H2O + (E)-hexadec-2-enoyl-CoA(4-) + NAD(1-) in the cytoplasm. palmitoyl-CoA desaturase (n-C16:0CoA -> n-C16:1CoA), encoded by HGNC:10571.
- 3 H+ + malonyl-CoA(5-) + 2 NADPH(4-) + palmitoyl-CoA(4-) -> CO2 + coenzyme A(4-) + H2O + 2 NADP(3-) + stearoyl-CoA(4-) in the cytoplasm. fatty-acyl-CoA synthase (n-C18:0CoA) (EC 2.3.1.86), encoded by (HGNC:14416 and HGNC:15829 and HGNC:21308 and HGNC:3594) or HGNC:3594.
- H+ + NADH(2-) + dioxygen + stearoyl-CoA(4-) -> 2 H2O + NAD(1-) + oleoyl-CoA(4-) in the cytoplasm. stearoyl-CoA desaturase (n-C18:0CoA -> n-C18:1CoA), encoded by HGNC:10571.
- H+ + NADH(2-) + dioxygen + oleoyl-CoA(4-) -> 2 H2O + linoelaidyl coenzyme A + NAD(1-) in the cytoplasm. fatty acyl-CoA desaturase (n-C18:1CoA -> n-C18:2CoA), encoded by HGNC:3575.
- H+ + NADH(2-) + dioxygen + stearoyl-CoA(4-) -> 2 H2O + NAD(1-) + (11E)-octadecenoyl-CoA(4-) in the cytoplasm. stearoyl-CoA desaturase (n-C18:0CoA -> n-C18:1CoA), encoded by HGNC:10571.
- H+ + NADH(2-) + dioxygen + stearoyl-CoA(4-) -> 2 H2O + NAD(1-) + trans-2-octadecenoyl-CoA in the cytoplasm. stearoyl-CoA desaturase (n-C18:0CoA -> n-C18:1CoA), encoded by HGNC:10571.